Citrate cycle (TCA cycle) in Methylomonas methanica MC09
Subsystem of KBase model GCF_000214665.1, a genome-scale metabolic model of Methylomonas methanica MC09. It holds 12 reactions and 13 genes.
The model file names no subsystems; reactions are grouped by the subsystem or pathway that their identifiers have in BiGG, VMH, KEGG or MetaCyc, so a group may be only a fragment of its pathway.

1. (S)-malate:NAD+ oxidoreductase, EC 1.1.1.299, 1.1.1.37
   NAD + L-Malate <-> NADH + Oxaloacetate + H+  (cytosol)
   Genes: METME_RS13680
   KEGG R00342

2. acetyl-CoA:oxaloacetate C-acetyltransferase (thioester-hydrolysing), EC 2.3.3.1, 2.3.3.16, 2.3.3.3
   H2O + Acetyl-CoA + Oxaloacetate -> CoA + H+ + Citrate  (cytosol)
   Genes: METME_RS01485 and METME_RS10735
   KEGG R00351

3. citrate hydro-lyase (cis-aconitate-forming), EC 4.2.1.3, 4.2.1.4
   Citrate <-> H2O + cis-Aconitate  (cytosol)
   Genes: METME_RS12835
   KEGG R01325

4. isocitrate hydro-lyase (cis-aconitate-forming), EC 4.2.1.3
   Isocitrate <-> H2O + cis-Aconitate  (cytosol)
   Genes: METME_RS12835
   KEGG R01900

5. Succinate:CoA ligase (ADP-forming), EC 6.2.1.5
   ATP + CoA + Succinate <-> ADP + Phosphate + Succinyl-CoA  (cytosol)
   Genes: METME_RS02685 and METME_RS02690 and METME_RS13590 and METME_RS13585
   KEGG R00405

6. succinyl-CoA:enzyme N6-(dihydrolipoyl)lysine S-succinyltransferase, EC 2.3.1.61
   Succinyl-CoA + Dihydrolipoamide <-> CoA + S-Succinyldihydrolipoamide  (cytosol)
   Genes: METME_RS09550
   KEGG R02570

7. 3-Carboxy-1-hydroxypropyl-ThPP:lipoamde, EC 1.2.4.2
   Lipoamide + 3-Carboxy-1-hydroxypropyl-ThPP <-> TPP + S-Succinyldihydrolipoamide  (cytosol)
   Genes: METME_RS09555
   KEGG R03316

8. 2-Oxoglutarate:Thiamin diphosphate 2-oxidoreductase(decarboxylating, EC 1.2.4.2
   2-Oxoglutarate + TPP + H+ -> CO2 + 3-Carboxy-1-hydroxypropyl-ThPP  (cytosol)
   Genes: METME_RS09555
   KEGG R00621

9. Isocitrate:NAD+ oxidoreductase (decarboxylating), EC 1.1.1.286, 1.1.1.41
   NAD + Isocitrate -> NADH + CO2 + 2-Oxoglutarate  (cytosol)
   Genes: METME_RS12845
   KEGG R00709

10. (S)-malate hydro-lyase (fumarate-forming), EC 4.2.1.2
   L-Malate <-> H2O + Fumarate  (cytosol)
   Genes: METME_RS22675
   KEGG R01082

11. Isocitrate:NADP+ oxidoreductase (decarboxylating), EC 1.1.1.42
   NADP + Isocitrate <-> NADPH + H+ + Oxalosuccinate  (cytosol)
   Genes: METME_RS21450
   KEGG R01899

12. oxalosuccinate carboxy-lyase (2-oxoglutarate-forming), EC 1.1.1.42, 4.1.1.-
   H+ + Oxalosuccinate -> CO2 + 2-Oxoglutarate  (cytosol)
   Genes: METME_RS21450
   KEGG R00268

Genes: METME_RS21450, METME_RS09555, METME_RS09550, METME_RS13680, METME_RS02685, METME_RS02690, METME_RS13590, METME_RS13585, METME_RS12845, METME_RS22675, METME_RS12835, METME_RS01485, METME_RS10735